Cardiolipin Biosynthesis CL(18:4(6Z,9Z,12Z,15Z)/20:4(5Z,8Z,11Z,14Z)/20:4(5Z,8Z,11Z,14Z)/22:5(7Z,10Z,13Z,16Z,19Z)) (SMP0335674)

Organism: Mus musculus
Category: Metabolite Pathway / Metabolic

Summary
Cardiolipin (CL) is an important component of the inner mitochondrial membrane where it constitutes about 20% of the total lipid composition. It is essential for the optimal function of numerous enzymes that are involved in mitochondrial energy metabolism (Wikipedia). Cardiolipin biosynthesis occurs mainly in the mitochondria, but there also exists an alternative synthesis route for CDP-diacylglycerol that takes place in the endoplasmic reticulum. This second route may supplement this pathway. All membrane-localized enzymes are coloured dark green in the image. First, dihydroxyacetone phosphate (or glycerone phosphate) from glycolysis is used by the cytosolic enzyme glycerol-3-phosphate dehydrogenase [NAD(+)] to synthesize sn-glycerol 3-phosphate. Second, the mitochondrial outer membrane enzyme glycerol-3-phosphate acyltransferase esterifies an acyl-group to the sn-1 position of sn-glycerol 3-phosphate to form 1-acyl-sn-glycerol 3-phosphate (lysophosphatidic acid or LPA). Third, the enzyme 1-acyl-sn-glycerol-3-phosphate acyltransferase converts LPA into phosphatidic acid (PA or 1,2-diacyl-sn-glycerol 3-phosphate) by esterifying an acyl-group to the sn-2 position of the glycerol backbone. PA is then transferred to the inner mitochondrial membrane to continue cardiolipin synthesis. Fourth, magnesium-dependent phosphatidate cytidylyltransferase catalyzes the conversion of PA into CDP-diacylglycerol. Fifth, CDP-diacylglycerol--glycerol-3-phosphate 3-phosphatidyltransferase synthesizes phosphatidylglycerophosphate (PGP). Sixth, phosphatidylglycerophosphatase and protein-tyrosine phosphatase dephosphorylates PGP to form phosphatidylglycerol (PG). Last, cardiolipin synthase catalyzes the synthesis of cardiolipin by transferring a phosphatidyl group from a second CDP-diacylglycerol to PG. It requires a divalent metal cation cofactor.

Proteins
Glycerol-3-phosphate dehydrogenase [NAD(+)], cytoplasmic (Gpd1, P13707); Glycerol-3-phosphate dehydrogenase [NAD(+)], cytoplasmic (Gpd1, Q5DTS5); 1-Acyl-sn-glycerol-3-phosphate acyltransferase epsilon (Agpat5, Q9D1E8); 1-acyl-sn-glycerol-3-phosphate acyltransferase epsilon (Agpat5, Q8CGN6); Phosphatidate cytidylyltransferase 2 (Cds2, Q99L43); Phosphatidate cytidylyltransferase 2 (Cds2, Q6NSU1); CDP-diacylglycerol--glycerol-3-phosphate 3-phosphatidyltransferase, mitochondrial (Pgs1, Q8BHF7); CDP-diacylglycerol--glycerol-3-phosphate 3-phosphatidyltransferase, mitochondrial (Pgs1, Q8R4R7); Phosphatidylglycerophosphatase and protein-tyrosine phosphatase 1 (Ptpmt1, Q66GT5); Phosphatidylglycerophosphatase and protein-tyrosine phosphatase 1 (Ptpmt1, Q9D622); Glycerol-3-phosphate acyltransferase; Cardiolipin synthase

Genes in the diagram
Gpam, Crls1

Metabolites
Arachidonyl-CoA; CDP-DG(20:4(5Z,8Z,11Z,14Z)/22:5(7Z,10Z,13Z,16Z,19Z)); Coenzyme A; Cytidine monophosphate; Cytidine triphosphate; Dihydroxyacetone phosphate; Glycerol 3-phosphate; Hydrogen Ion; LysoPA(18:4(6Z,9Z,12Z,15Z)/0:0); NAD; NADH; PA(18:4(6Z,9Z,12Z,15Z)/20:4(5Z,8Z,11Z,14Z)); PG(16:0/16:0); Phosphate; Pyrophosphate; Stearidonoyl-CoA; Water

Reactions among these elements
1. Dihydroxyacetone phosphate + NADH => Glycerol 3-phosphate + NAD; catalyst: Glycerol-3-phosphate dehydrogenase [NAD(+)], cytoplasmic (Gpd1)
2. Stearidonoyl-CoA + Glycerol 3-phosphate => Coenzyme A + LysoPA(18:4(6Z,9Z,12Z,15Z)/0:0); catalyst: Glycerol-3-phosphate acyltransferase (Gpam)
3. LysoPA(18:4(6Z,9Z,12Z,15Z)/0:0) + Arachidonyl-CoA => Coenzyme A + PA(18:4(6Z,9Z,12Z,15Z)/20:4(5Z,8Z,11Z,14Z)); catalyst: 1-Acyl-sn-glycerol-3-phosphate acyltransferase epsilon

References
PMID 3027100, PMID 3755721, PMID 3015943, PMID 1721057, PMID 16682971, PMID 16141072